One subsystem of SRR9205603.asm1 (Gibbons-Lab/2021_microbiome_course_data), a genome-scale metabolic model of an organism or community that the file does not name: 5 reactions and 4 genes.
The model file names no subsystems; reactions are grouped by the subsystem or pathway that their identifiers have in BiGG, VMH, KEGG or MetaCyc, so a group may be only a fragment of its pathway.

1. Dihydrodipicolinate reductase (NADH) reversible, EC 1.3.1.26
   2,3-Dihydrodipicolinate + H+ + NADH → NAD+ + 2,3,4,5-Tetrahydrodipicolinate  (cytosol)
   Genes: k141_94_20

2. L-2,3,4,5-tetrahydrodipicolinate N2-acetyltransferase, EC 2.3.1.-, 2.3.1.89
   Acetyl-CoA + H2O + 2,3,4,5-Tetrahydrodipicolinate ⇌ CoA + N-Acetyl-L-2-amino-6-oxopimelate  (cytosol)
   Genes: k141_39_36

3. E N-acetyl-L,L-diaminopimelate aminotransferase, EC 2.6.1.-
   L-Glutamate + N-Acetyl-L-2-amino-6-oxopimelate ⇌ 2-Oxoglutarate + N6-Acetyl-LL-2,6-diaminoheptanedioate  (cytosol)
   Genes: k141_111_196

4. AACT
   Acetyl-CoA + 2-Oxoglutarate + H2O + 2 H+ ⇌ CoA + 2 Hydroxybutane 1 2 4 tricarboxylate C7H7O7  (cytosol)
   Genes: k141_9_2

5. HICITD
   Homoisocitrate C7H7O7 + NAD+ ⇌ 2 Oxoadipate + CO2 + 3 H+ + NADH  (cytosol)
   Genes: k141_9_2

Genes: k141_9_2, k141_111_196, k141_94_20, k141_39_36

Subsystem: Lysine biosynthesis